Cardiolipin Biosynthesis CL(i-14:0/a-15:0/a-17:0/i-18:0) (SMP0061222, PW062173)

Organism: Homo sapiens
Category: Metabolite Pathway / Disease

Summary:
Cardiolipin (CL) is an important component of the inner mitochondrial membrane where it constitutes about 20% of the total lipid composition. It is essential for the optimal function of numerous enzymes that are involved in mitochondrial energy metabolism. (Wikipedia) Cardiolipin biosynthesis occurs mainly in the mitochondria, but there also exists an alternative synthesis route for CDP-diacylglycerol that takes place in the endoplasmic reticulum. This second route may supplement this pathway. All membrane-localized enzymes are coloured dark green in the image. First, dihydroxyacetone phosphate (or glycerone phosphate) from glycolysis is used by the cytosolic enzyme glycerol-3-phosphate dehydrogenase [NAD(+)] to synthesize sn-glycerol 3-phosphate. Second, the mitochondrial outer membrane enzyme glycerol-3-phosphate acyltransferase esterifies an acyl-group to the sn-1 position of sn-glycerol 3-phosphate to form 1-acyl-sn-glycerol 3-phosphate (lysophosphatidic acid or LPA). Third, the enzyme 1-acyl-sn-glycerol-3-phosphate acyltransferase converts LPA into phosphatidic acid (PA or 1,2-diacyl-sn-glycerol 3-phosphate) by esterifying an acyl-group to the sn-2 position of the glycerol backbone. PA is then transferred to the inner mitochondrial membrane to continue cardiolipin synthesis. Fourth, magnesium-dependent phosphatidate cytidylyltransferase catalyzes the conversion of PA into CDP-diacylglycerol. Fifth, CDP-diacylglycerol--glycerol-3-phosphate 3-phosphatidyltransferase synthesizes phosphatidylglycerophosphate (PGP). Sixth, phosphatidylglycerophosphatase and protein-tyrosine phosphatase dephosphorylates PGP to form phosphatidylglycerol (PG). Last, cardiolipin synthase catalyzes the synthesis of cardiolipin by transferring a phosphatidyl group from a second CDP-diacylglycerol to PG. It requires a divalent metal cation cofactor. Newly synthesized cardiolipins undergo remodeling, a process carried out by the enzyme tafazzin. A mutated tafazzin gene disrupts this post-synthetic remodeling and causes Barth syndrome (BTHS), an X-linked human disease (PMID: 16973164). BTHS patients seem to lack acyl specificity and consequently, many potential cardiolipin species can exist (PMID: 16226238).

Proteins:
Phosphatidate cytidylyltransferase 2 (CDS2, O95674); Cardiolipin synthase (CRLS1, Q9UJA2); CDP-diacylglycerol--glycerol-3-phosphate 3-phosphatidyltransferase, mitochondrial (PGS1, Q32NB8); Glycerol-3-phosphate acyltransferase 1, mitochondrial (GPAM, Q9HCL2); Glycerol-3-phosphate dehydrogenase [NAD(+)], cytoplasmic (GPD1, P21695); Phosphatidylglycerophosphatase and protein-tyrosine phosphatase 1 (PTPMT1, Q8WUK0); 1-acyl-sn-glycerol-3-phosphate acyltransferase epsilon (AGPAT5, Q9NUQ2)

Metabolites:
Anteisopentadecanoyl-CoA; CDP-DG(a-17:0/i-18:0); CDP-DG(i-14:0/a-15:0); CL(i-14:0/a-15:0/a-17:0/i-18:0); Coenzyme A; Cytidine monophosphate; Cytidine triphosphate; Dihydroxyacetone phosphate; Glycerol 3-phosphate; Hydrogen Ion; Isotetradecanoyl-CoA; LPA(i-14:0/0:0); NAD; NADH; PA(i-14:0/a-15:0); PG(i-14:0/a-15:0); PGP(i-14:0/a-15:0); Phosphate; Pyrophosphate; Water

Steps:
1. NADH + Dihydroxyacetone phosphate + Hydrogen Ion => NAD + Glycerol 3-phosphate; enzyme: Glycerol-3-phosphate dehydrogenase [NAD(+)], cytoplasmic (GPD1)
2. Isotetradecanoyl-CoA + Glycerol 3-phosphate => Coenzyme A + LPA(i-14:0/0:0); enzyme: Glycerol-3-phosphate acyltransferase 1, mitochondrial (GPAM)
3. LPA(i-14:0/0:0) + Anteisopentadecanoyl-CoA => Coenzyme A + PA(i-14:0/a-15:0); enzyme: 1-acyl-sn-glycerol-3-phosphate acyltransferase epsilon (AGPAT5)
4. Cytidine triphosphate + PA(i-14:0/a-15:0) => CDP-DG(i-14:0/a-15:0) + Pyrophosphate; enzyme: Phosphatidate cytidylyltransferase 2 (CDS2); EC 2.7.7.41
5. CDP-DG(i-14:0/a-15:0) + Glycerol 3-phosphate => Cytidine monophosphate + PGP(i-14:0/a-15:0); enzyme: CDP-diacylglycerol--glycerol-3-phosphate 3-phosphatidyltransferase, mitochondrial (PGS1); EC 2.7.8.5
6. Water + PGP(i-14:0/a-15:0) => PG(i-14:0/a-15:0) + Phosphate; enzyme: Phosphatidylglycerophosphatase and protein-tyrosine phosphatase 1 (PTPMT1)
7. CDP-DG(a-17:0/i-18:0) + PG(i-14:0/a-15:0) => Cytidine monophosphate + CL(i-14:0/a-15:0/a-17:0/i-18:0); enzyme: Cardiolipin synthase (CRLS1)

Linked pathways:
Glycolysis via Dihydroxyacetone phosphate

References:
PMID 16678169, PMID 21173190, PMID 22409430, PMID 18238778, PMID 16460752, PMID 24549054, PMID 7772607, PMID 14702039, PMID 17974005